P1_A3 (Mvgnu/glyclact): Pyrimidine catabolism
Organism: an organism or community that the file does not name
4 reactions and 3 genes.
The model file names no subsystems; reactions are grouped by the subsystem or pathway that their identifiers have in BiGG, VMH, KEGG or MetaCyc, so a group may be only a fragment of its pathway.

1. Dihydropyrimidinase (dihydrothymine) (DHPM2), EC 3.5.2.2
   5,6-Dihydrothymine + H2O → 3-Ureidoisobutyrate + H+  (cytosol)
   Genes: LPDLLENK_01881

2. Dihydrouracil dehydrogenase (NADP) (DURAD), EC 1.3.1.2
   5,6-dihydrouracil + NADP+ ⇌ H+ + NADPH + Uracil  (cytosol)
   Genes: LPDLLENK_01883

3. Dihydrothymin dehydrogenase (NADP) (DURAD2), EC 1.3.1.2
   5,6-Dihydrothymine + NADP+ ⇌ H+ + NADPH + Thymine  (cytosol)
   Genes: LPDLLENK_01883

4. B-ureidopropionase (UPPN), EC 3.5.1.6
   N-Carbamoyl-beta-alanine + H2O + 2 H+ → Beta-Alanine + CO2 + Ammonium  (cytosol)
   Genes: LPDLLENK_01880

Genes: LPDLLENK_01881, LPDLLENK_01883, LPDLLENK_01880